Propanoate metabolism in Sphingobium japonicum (strain NBRC 101211 / UT26S)
Subsystem of Path2Models BMID000000140570, a genome-scale metabolic model of Sphingobium japonicum (strain NBRC 101211 / UT26S). It holds 18 reactions and 38 genes.
The model assigns no subsystems; reactions are grouped by the KEGG pathway of their KEGG reaction, so a group may be only a fragment of its pathway. Arrows are two-way because the pipeline did not curate directions.

- CoA + acetoacetyl-CoA(4-) ⇌ 2 acetyl-CoA(4-) in the intracellular. Acetyl-CoA:acetyl-CoA C-acetyltransferase (EC 2.3.1.16, 2.3.1.9), encoded by SJA_C1_01400 or SJA_C1_03950 or SJA_C1_13700 or SJA_C1_13810 or SJA_C1_14090 or SJA_C1_16980 or SJA_C1_20790 or SJA_C2_03370 or SJA_C2_03860 or SJA_C2_03970 or SJA_C2_05190 or SJA_C2_05830.
- CoA + 3-oxopropanoate + NAD(+) ⇌ NADH(2-) + CO(2) + acetyl-CoA(4-) in the intracellular. 3-Oxopropanoate:NAD+ oxidoreductase (decarboxylating, CoA-acetylating) (EC 1.2.1.-, 1.2.1.18, 1.2.1.27), encoded by SJA_C2_00540.
- CO(2) + acetyl-CoA(4-) + NADPH ⇌ CoA + 3-oxopropanoate + NADP(+) in the intracellular. 3-Oxopropanoate:NADP+ oxidoreductase (decarboxylating, CoA-acetylating) (EC 1.2.1.-, 1.2.1.18), encoded by SJA_C2_00540.
- H(+) + malonyl-CoA(5-) + NADPH ⇌ CoA + 3-oxopropanoate + NADP(+) in the intracellular. 3-oxopropanoate:NADP+ oxidoreductase (CoA-malonylating) (EC 1.2.1.-, 1.2.1.18, 1.2.1.75), encoded by SJA_C2_00540.
- H(+) + malonyl-CoA(5-) + ADP + phosphate ⇌ acetyl-CoA(4-) + ATP + bicarbonate in the intracellular. Acetyl-CoA:carbon-dioxide ligase (ADP-forming) (EC 6.4.1.2), encoded by SJA_C1_21380 or SJA_C1_23990 or SJA_C1_33200 or SJA_C1_33210.
- H(+) + (S)-methylmalonyl-CoA(5-) + ADP + phosphate ⇌ ATP + bicarbonate + propionyl-CoA(4-) in the intracellular. Propanoyl-CoA:carbon-dioxide ligase (ADP-forming) (EC 6.4.1.3), encoded by SJA_C1_17020 or SJA_C1_17060.
- CoA + NAD(+) + (S)-methylmalonate semialdehyde ⇌ NADH(2-) + CO(2) + propionyl-CoA(4-) in the intracellular. (S)-Methylmalonate semialdehyde:NAD+ oxidoreductase (CoA-propanoylating) (EC 1.2.1.27), encoded by SJA_C2_00540.
- H(+) + acetoacetate ⇌ CO(2) + acetone in the intracellular. Acetoacetate carboxy-lyase (acetone-forming) (EC 4.1.1.4), encoded by SJA_C1_05680.
- H(+) + NADH(2-) + (R)-methylmalonyl-CoA(5-) ⇌ CoA + NAD(+) + (S)-methylmalonate semialdehyde in the intracellular. 3-Oxopropanoate:NAD+ oxidoreductase (decarboxylating, CoA-acetylating) (EC 1.2.1.18), encoded by SJA_C2_00540.
- H(+) + NADH(2-) + propanal ⇌ propan-1-ol + NAD(+) in the intracellular. Propane-1,3-diol:NAD+ 1-oxidoreductase (EC 1.1.1.1, 1.1.1.202), encoded by MetaCyc_GHEL_3996_MONOMER or MetaCyc_GHEL_209_MONOMER.
- H(+) + AMP + propionyl-CoA(4-) ⇌ CoA + propanoyl-AMP(1-) in the intracellular. Propionyladenylate:CoA propionyltransferase (EC 6.2.1.1, 6.2.1.17), encoded by SJA_C1_33720 or SJA_C2_05630.
- H(+) + ATP + propionate ⇌ diphosphate(3-) + propanoyl-AMP(1-) in the intracellular. ATP:propanoate adenylyltransferase (EC 2.8.3.1, 6.2.1.1, 6.2.1.17), encoded by SJA_C1_33720 or SJA_C2_05630.
- Electron-transferring flavoprotein + propionyl-CoA(4-) ⇌ a reduced electron-transfer flavoprotein + acryloyl-CoA(4-) in the intracellular. Propanoyl-CoA:(acceptor) 2,3-oxidoreductase (EC 1.3.8.7, 1.3.99.3), encoded by SJA_C1_02610 or SJA_C1_03890 or SJA_C1_13970 or SJA_C1_18600 or SJA_C1_26950 or SJA_C2_02830.
- H2O + acryloyl-CoA(4-) ⇌ 3-hydroxypropanoyl-CoA(4-) in the intracellular. 3-Hydroxypropionyl-CoA hydro-lyase (EC 4.2.1.116, 4.2.1.17), encoded by SJA_C1_20710 or SJA_C1_20730 or SJA_C1_20800 or SJA_C2_03960.
- ADP + phosphate + succinyl-CoA(5-) ⇌ CoA + succinate(2-) + ATP in the intracellular. Succinate:CoA ligase (ADP-forming) (EC 6.2.1.4, 6.2.1.5), encoded by SJA_C1_11590 or SJA_C1_24330.
- H(+) + CoA + succinate(2-) + GTP ⇌ GDP(2-) + phosphate + succinyl-CoA(5-) in the intracellular. Succinate:CoA ligase (GDP-forming) (EC 6.2.1.4), encoded by SJA_C1_11590 or SJA_C1_24330.
- succinyl-CoA(5-) ⇌ (R)-methylmalonyl-CoA(5-) in the intracellular. (R)-Methylmalonyl-CoA CoA-carbonylmutase (EC 5.4.99.2), encoded by SJA_C1_17040.
- (R)-methylmalonyl-CoA(5-) ⇌ (S)-methylmalonyl-CoA(5-) in the intracellular. Methylmalonyl-CoA epimerase (EC 5.1.99.1), encoded by SJA_C1_17050.